D-Glutamine and D-glutamate metabolism in Enterobacter cloacae subsp. cloacae (strain ATCC 13047 / DSM 30054 / NBRC 13535 / NCDC 279-56)
Subsystem of Path2Models BMID000000140774, a genome-scale metabolic model of Enterobacter cloacae subsp. cloacae (strain ATCC 13047 / DSM 30054 / NBRC 13535 / NCDC 279-56). It holds 7 reactions and 9 genes.
The model assigns no subsystems; reactions are grouped by the KEGG pathway of their KEGG reaction, so a group may be only a fragment of its pathway. Arrows are two-way because the pipeline did not curate directions.

reaction | equation | compartment | EC | gene rule | PMID
MNXR32746_i: L-Glutamine amidohydrolase | H2O + L-glutamine zwitterion <=> NH4(+) + L-glutamate | intracellular | 1.4.1.13, 1.4.7.1, 3.5.1.2, 3.5.1.38, 4.3.3.6, 6.3.5.4, 6.3.5.5 | ECL_01990 or ECL_05111 | -
MNXR33333_i: L-Glutamate:NADP+ oxidoreductase (deaminating) | H2O + NADP(+) + L-glutamate <=> H(+) + NH4(+) + 2-oxoglutarate + NADPH | intracellular | 1.4.1.13, 1.4.1.2, 1.4.1.3, 1.4.1.4 | ECL_02460 or ECL_02725 or ECL_04602 or ECL_04603 | -
MNXR32818_i: L-glutamate:NAD+ oxidoreductase (deaminating) | H2O + NAD(+) + L-glutamate <=> H(+) + NADH(2-) + NH4(+) + 2-oxoglutarate | intracellular | 1.4.1.2, 1.4.1.3, 1.4.1.4 | ECL_02460 or ECL_02725 or ECL_04602 or ECL_04603 | -
MNXR6613_i: D-Glutamine amidohydrolase | NH4(+) + D-glutamate <=> D-glutamine + H2O | intracellular | 3.5.1.2, 3.5.1.35, 3.5.1.38 | ECL_01990 | -
MNXR31606_i: glutamate racemase | L-glutamate <=> D-glutamate | intracellular | 5.1.1.3 | ECL_05020 | -
MNXR5205_i: UDP-N-acetylmuramoyl-L-alanine:D-glutamate ligase(ADP-forming) | H(+) + ADP + phosphate + UDP-N-acetylmuramoyl-L-alanyl-D-glutamate(4-) <=> UDP-N-acetylmuramoyl-L-alaninate(3-) + ATP + D-glutamate | intracellular | 6.3.2.9 | ECL_00885 | -
MNXR55986_i: UDP-N-acetylmuramate:L-alanine ligase (ADP-forming) | H(+) + UDP-N-acetylmuramoyl-L-alaninate(3-) + ADP + phosphate <=> ATP + L-alanine zwitterion + UDP-N-acetyl-alpha-D-muramate | intracellular | 6.3.2.8 | ECL_00888 | -